SRR9219823.asm1 (Gibbons-Lab/2021_microbiome_course_data): Transport, Inner Membrane (part 1 of 3)
Organism: an organism or community that the file does not name
405 reactions and 333 genes.
The model file names no subsystems; reactions are grouped by the subsystem or pathway that their identifiers have in BiGG, VMH, KEGG or MetaCyc, so a group may be only a fragment of its pathway.

reaction | equation | compartment | EC | gene rule | PMID
1,2 diacylglycerol transport via flipping (periplasm to cytoplasm, n-C14:0) | 1,2-Diacyl-sn-glycerol (ditetradecanoyl, n-C14:0) [periplasm] -> 1,2-Diacyl-sn-glycerol (ditetradecanoyl, n-C14:0) [cytosol] | several | - | - | -
1,2 diacylglycerol transport via flipping (periplasm to cytoplasm, n-C16:0) | 1,2-Diacyl-sn-glycerol (dihexadecanoyl, n-C16:0) [periplasm] -> 1,2-Diacyl-sn-glycerol (dihexadecanoyl, n-C16:0) [cytosol] | several | - | - | -
1,2 diacylglycerol transport via flipping (periplasm to cytoplasm, n-C18:0) | 1,2-Diacyl-sn-glycerol (dioctadecanoyl, n-C18:0) [periplasm] -> 1,2-Diacyl-sn-glycerol (dioctadecanoyl, n-C18:0) [cytosol] | several | - | - | -
1,2 diacylglycerol transport via flipping (periplasm to cytoplasm, n-C18:1) | 1,2-Diacyl-sn-glycerol (dioctadec-11-enoyl, n-C18:1) [periplasm] -> 1,2-Diacyl-sn-glycerol (dioctadec-11-enoyl, n-C18:1) [cytosol] | several | - | - | -
(R)-Propane-1,2-diol facilitated transport (periplasm) | (R)-Propane-1,2-diol [periplasm] <-> (R)-Propane-1,2-diol [cytosol] | several | - | k141_39_87 | -
(S)-Propane-1,2-diol facilitated transport (periplasm) | (S)-Propane-1,2-diol [periplasm] <-> (S)-Propane-1,2-diol [cytosol] | several | - | k141_39_87 | -
1,4-alpha-D-glucan transport via ABC system (periplasm) | 1,4-alpha-D-glucan [periplasm] + ATP [cytosol] + H2O [cytosol] -> 1,4-alpha-D-glucan [cytosol] + ADP [cytosol] + H+ [cytosol] + Phosphate [cytosol] | several | - | k141_116_103 and k141_116_104 and k141_116_105 and k141_116_106 | -
2,3-diaminopropionate transport in via proton symport | 2,3-diaminopropionate [periplasm] + H+ [periplasm] -> 2,3-diaminopropionate [cytosol] + H+ [cytosol] | several | - | - | -
2 5 diketo D gluconate transport via proton symport  reversible  periplasm | 2,5-diketo-D-gluconate [periplasm] + H+ [periplasm] -> 2,5-diketo-D-gluconate [cytosol] + H+ [cytosol] | several | - | - | -
2-Acyl-sn-glycero-3-phosphatidate (n-C12:0) transporter via facilitated diffusion (periplasm) | 2-dodecanoyl-sn-glycerol 3-phosphate [periplasm] -> 2-dodecanoyl-sn-glycerol 3-phosphate [cytosol] | several | - | k141_41_21 | -
2-Acyl-sn-glycero-3-phosphatidate (n-C14:1) transporter via facilitated diffusion (periplasm) | 2-tetradec-7-enoyl-sn-glycerol 3-phosphate [periplasm] -> 2-tetradec-7-enoyl-sn-glycerol 3-phosphate [cytosol] | several | - | k141_41_21 | -
2-Acyl-sn-glycero-3-phosphatidate (n-C16:1) transporter via facilitated diffusion (periplasm) | 2-hexadec-9-enoyl-sn-glycerol 3-phosphate [periplasm] -> 2-hexadec-9-enoyl-sn-glycerol 3-phosphate [cytosol] | several | - | k141_41_21 | -
2-Acyl-sn-glycero-3-phosphoethanolamine (n-C12:0) transporter via facilitated diffusion (periplasm) | 2-Acyl-sn-glycero-3-phosphoethanolamine (n-C12:0) [periplasm] -> 2-Acyl-sn-glycero-3-phosphoethanolamine (n-C12:0) [cytosol] | several | - | k141_41_21 | -
2-Acyl-sn-glycero-3-phosphoethanolamine (n-C14:0) transporter via facilitated diffusion (periplasm) | 2-Acyl-sn-glycero-3-phosphoethanolamine (n-C14:0) [periplasm] -> 2-Acyl-sn-glycero-3-phosphoethanolamine (n-C14:0) [cytosol] | several | - | k141_41_21 | -
2-Acyl-sn-glycero-3-phosphoethanolamine (n-C14:1) transporter via facilitated diffusion (periplasm) | 2-Acyl-sn-glycero-3-phosphoethanolamine (n-C14:1) [periplasm] -> 2-Acyl-sn-glycero-3-phosphoethanolamine (n-C14:1) [cytosol] | several | - | k141_41_21 | -
2-Acyl-sn-glycero-3-phosphoethanolamine (n-C16:0) transporter via facilitated diffusion (periplasm) | 2-Acyl-sn-glycero-3-phosphoethanolamine (n-C16:0) [periplasm] -> 2-Acyl-sn-glycero-3-phosphoethanolamine (n-C16:0) [cytosol] | several | - | k141_41_21 | -
2-Acyl-sn-glycero-3-phosphoethanolamine (n-C16:1) transporter via facilitated diffusion (periplasm) | 2-Acyl-sn-glycero-3-phosphoethanolamine (n-C16:1) [periplasm] -> 2-Acyl-sn-glycero-3-phosphoethanolamine (n-C16:1) [cytosol] | several | - | k141_41_21 | -
2-Acyl-sn-glycero-3-phosphoethanolamine (n-C18:0) transporter via facilitated diffusion (periplasm) | 2-Acyl-sn-glycero-3-phosphoethanolamine (n-C18:0) [periplasm] -> 2-Acyl-sn-glycero-3-phosphoethanolamine (n-C18:0) [cytosol] | several | - | k141_41_21 | -
2-Acyl-sn-glycero-3-phosphoethanolamine (n-C18:1) transporter via facilitated diffusion (periplasm) | 2-Acyl-sn-glycero-3-phosphoethanolamine (n-C18:1) [periplasm] -> 2-Acyl-sn-glycero-3-phosphoethanolamine (n-C18:1) [cytosol] | several | - | k141_41_21 | -
2-Acyl-sn-glycero-3-phosphoglycerol (n-C12:0) transporter via facilitated diffusion (periplasm) | 2-Acyl-sn-glycero-3-phosphoglycerol (n-C12:0) [periplasm] -> 2-Acyl-sn-glycero-3-phosphoglycerol (n-C12:0) [cytosol] | several | - | k141_41_21 | -
2-Acyl-sn-glycero-3-phosphoglycerol (n-C14:0) transporter via facilitated diffusion (periplasm) | 2-Acyl-sn-glycero-3-phosphoglycerol (n-C14:0) [periplasm] -> 2-Acyl-sn-glycero-3-phosphoglycerol (n-C14:0) [cytosol] | several | - | k141_41_21 | -
2-Acyl-sn-glycero-3-phosphoglycerol (n-C14:1) transporter via facilitated diffusion (periplasm) | 2-Acyl-sn-glycero-3-phosphoglycerol (n-C14:1) [periplasm] -> 2-Acyl-sn-glycero-3-phosphoglycerol (n-C14:1) [cytosol] | several | - | k141_41_21 | -
2-Acyl-sn-glycero-3-phosphoglycerol (n-C16:0) transporter via facilitated diffusion (periplasm) | 2-Acyl-sn-glycero-3-phosphoglycerol (n-C16:0) [periplasm] -> 2-Acyl-sn-glycero-3-phosphoglycerol (n-C16:0) [cytosol] | several | - | k141_41_21 | -
2-Acyl-sn-glycero-3-phosphoglycerol (n-C16:1) transporter via facilitated diffusion (periplasm) | 2-Acyl-sn-glycero-3-phosphoglycerol (n-C16:1) [periplasm] -> 2-Acyl-sn-glycero-3-phosphoglycerol (n-C16:1) [cytosol] | several | - | k141_41_21 | -
2-Acyl-sn-glycero-3-phosphoglycerol (n-C18:0) transporter via facilitated diffusion (periplasm) | 2-Acyl-sn-glycero-3-phosphoglycerol (n-C18:0) [periplasm] -> 2-Acyl-sn-glycero-3-phosphoglycerol (n-C18:0) [cytosol] | several | - | k141_41_21 | -
2-Acyl-sn-glycero-3-phosphoglycerol (n-C18:1) transporter via facilitated diffusion (periplasm) | 2-Acyl-sn-glycero-3-phosphoglycerol (n-C18:1) [periplasm] -> 2-Acyl-sn-glycero-3-phosphoglycerol (n-C18:1) [cytosol] | several | - | k141_41_21 | -
2 ketogluconate transporter | 2-Dehydro-D-gluconate [periplasm] + H+ [periplasm] -> 2-Dehydro-D-gluconate [cytosol] + H+ [cytosol] | several | - | k141_85_29 | -
D Glycerate 2 phosphate phosphate antiporter periplasm | D-Glycerate 2-phosphate [periplasm] + Phosphate [cytosol] -> D-Glycerate 2-phosphate [cytosol] + Phosphate [periplasm] | several | - | k141_19_12 | -
H+/Isovalerate symport (periplasm) | 3-Methylbutanoic acid [periplasm] + H+ [periplasm] -> 3-Methylbutanoic acid [cytosol] + H+ [cytosol] | several | - | k141_116_71 | -
Na+/Isovalerate symport (periplasm) | 3-Methylbutanoic acid [periplasm] + Sodium [periplasm] -> 3-Methylbutanoic acid [cytosol] + Sodium [cytosol] | several | - | k141_116_71 | -
3 Phospho D glycerate phosphate antiporter periplasm | 3-Phospho-D-glycerate [periplasm] + Phosphate [cytosol] -> 3-Phospho-D-glycerate [cytosol] + Phosphate [periplasm] | several | - | k141_19_12 | -
3,4DHBZ1t LPAREN pp RPAREN | 3,4-Dihydroxybenzoate [periplasm] + H+ [periplasm] -> 3,4-Dihydroxybenzoate [cytosol] + H+ [cytosol] | several | - | k141_102_90 | -
P-aminobenzoyl glutamate:H+ symporter | 4-aminobenzoyl-glutamate [periplasm] + H+ [periplasm] -> 4-aminobenzoyl-glutamate [cytosol] + H+ [cytosol] | several | - | k141_130_58 | -
4 hydroxyphenylacetate transport in via proton symport periplasm | 4-Hydroxyphenylacetate [periplasm] + H+ [periplasm] -> 4-Hydroxyphenylacetate [cytosol] + H+ [cytosol] | several | - | k141_76_178 | -
4 hydroxyphenylacetate transport in via proton symport periplasm | 4 Hydroxyphenylacetic acid C8H8O3 [periplasm] + H+ [periplasm] -> 4 Hydroxyphenylacetic acid C8H8O3 [cytosol] + H+ [cytosol] | several | - | k141_76_178 | -
4-hydroxy-L-threonine transport | 4-Hydroxy-L-threonine [periplasm] + H+ [periplasm] -> 4-Hydroxy-L-threonine [cytosol] + H+ [cytosol] | several | - | k141_136_75 | -
4 Oxopentanoate transport via Na symport | 4 Oxopentanoate [periplasm] + Sodium [periplasm] -> 4 Oxopentanoate [cytosol] + Sodium [cytosol] | several | - | k141_116_71 | -
5-Dehydro-D-gluconate transport via proton symport, reversible (periplasm) | 5-Dehydro-D-gluconate [periplasm] + H+ [periplasm] -> 5-Dehydro-D-gluconate [cytosol] + H+ [cytosol] | several | - | k141_140_99 | -
5-Methylthio-D-ribose transport via proton symport (periplasm) | 5-Methylthio-D-ribose [periplasm] + H+ [periplasm] -> 5-Methylthio-D-ribose [cytosol] + H+ [cytosol] | several | - | - | -
Acetoacetate transport via proton symport  (periplasm) | Acetoacetate [periplasm] + H+ [periplasm] -> Acetoacetate [cytosol] + H+ [cytosol] | several | - | k141_102_173 | -
Acetaldehyde reversible transport (periplasm) | Acetaldehyde [periplasm] <-> Acetaldehyde [cytosol] | several | - | none (spontaneous) | -
N-acetylneuraminate proton symport (periplasm) | N-Acetylneuraminate [periplasm] + H+ [periplasm] -> N-Acetylneuraminate [cytosol] + H+ [cytosol] | several | - | k141_136_172 | -
Citrate transport via sodium symport  periplasm | Cis-Aconitate [periplasm] + Sodium [periplasm] -> Cis-Aconitate [cytosol] + Sodium [cytosol] | several | - | - | -
O-Acetyl-L-serine export via facilitated transport | O-Acetyl-L-serine [cytosol] -> O-Acetyl-L-serine [periplasm] | several | - | k141_101_37 or k141_94_56 | -
Acetate reversible transport via proton symport (periplasm) | Acetate [periplasm] + H+ [periplasm] -> Acetate [cytosol] + H+ [cytosol] | several | - | k141_116_71 or k141_47_126 | -
Na+/Acetate symport (periplasm) | Acetate [periplasm] + Sodium [periplasm] -> Acetate [cytosol] + Sodium [cytosol] | several | - | k141_116_71 | -
Acetate transport in via proton symport | Acetate [periplasm] + 2 H+ [periplasm] -> Acetate [cytosol] + 2 H+ [cytosol] | several | - | k141_14_12 | -
Adenine transport via proton symport (reversible) (periplasm) | Adenine [periplasm] + H+ [periplasm] -> Adenine [cytosol] + H+ [cytosol] | several | - | k141_62_59 or k141_85_52 | -
Adenosine transport in via proton symport (periplasm) | Adenosine [periplasm] + H+ [periplasm] -> Adenosine [cytosol] + H+ [cytosol] | several | - | k141_149_4 or k141_59_102 | -
AEP transport via ABC system periplasm | 2-Aminoethylphosphonate [periplasm] + ATP [cytosol] + H2O [cytosol] -> 2-Aminoethylphosphonate [cytosol] + ADP [cytosol] + H+ [cytosol] + Phosphate [cytosol] | several | - | k141_104_66 or (k141_47_72 and k141_77_75) or (k141_116_37 and k141_116_38 and k141_116_39) | -
Aminoimidazole riboside facilitated transport periplasm | Aminoimidazole-riboside [periplasm] <-> Aminoimidazole-riboside [cytosol] | several | - | - | -
2-oxoglutarate reversible transport via symport (periplasm) | 2-Oxoglutarate [periplasm] + H+ [periplasm] -> 2-Oxoglutarate [cytosol] + H+ [cytosol] | several | - | k141_101_47 | -
D-alanyl-D-alanine (DalaDala) transport via ABC system (periplasm) | D-Alanyl-D-alanine [periplasm] + ATP [cytosol] + H2O [cytosol] -> ADP [cytosol] + D-Alanyl-D-alanine [cytosol] + H+ [cytosol] + Phosphate [cytosol] | several | - | (k141_45_10 and k141_45_11 and k141_45_7 and k141_45_9) or (k141_40_3 and k141_40_4 and k141_40_5 and k141_40_6 and k141_40_7) or (k141_45_10 and k141_45_11 and k141_45_7 and k141_45_8 and k141_45_9) | -
Allantoin transport in via proton symport (periplasm) | Allantoin [periplasm] + H+ [periplasm] -> Allantoin [cytosol] + H+ [cytosol] | several | - | k141_124_12 | -
D-allose transport via ABC system (periplasm) | D-Allose [periplasm] + ATP [cytosol] + H2O [cytosol] -> ADP [cytosol] + D-Allose [cytosol] + H+ [cytosol] + Phosphate [cytosol] | several | - | k141_102_100 and k141_85_84 and k141_85_85 | -
Ampicilin transport  periplasm | Ampicillin [periplasm] -> Ampicillin [cytosol] | several | - | - | -
L-asparagine reversible transport via proton symport (periplasm) | L-Asparagine [periplasm] + H+ [periplasm] -> L-Asparagine [cytosol] + H+ [cytosol] | several | - | k141_89_3 | -
Arsenite efflux via ATP hydrolysis (periplasm) | Arsenite [cytosol] + ATP [cytosol] + H2O [cytosol] -> ADP [cytosol] + Arsenite [periplasm] + H+ [cytosol] + Phosphate [cytosol] | several | 3.6.3.16 | k141_44_27 | -
Arsenate reversible transport via symport (periplasm) | Arsenate [periplasm] + H+ [periplasm] -> Arsenate [cytosol] + H+ [cytosol] | several | - | k141_133_53 or k141_44_37 | -
L-aspartate transport via ABC system (periplasm) | L-Aspartate [periplasm] + ATP [cytosol] + H2O [cytosol] -> ADP [cytosol] + L-Aspartate [cytosol] + H+ [cytosol] + Phosphate [cytosol] | several | 3.6.3.21 | (k141_136_214 and k141_136_215 and k141_136_216 and k141_136_217) or (k141_157_88 and k141_157_89 and k141_157_90 and k141_157_91) | -
L-aspartate uptake via facillitated diffusion | L-Aspartate [periplasm] <-> L-Aspartate [cytosol] | several | - | k141_117_67 | -
Succinate:aspartate antiporter (periplasm) | L-Aspartate [periplasm] + Succinate [cytosol] <-> L-Aspartate [cytosol] + Succinate [periplasm] | several | - | k141_116_18 or k141_157_65 or k141_76_5 | -
Succinate transport via diffusion in (periplasm) | Succinate [periplasm] <-> Succinate [cytosol] | several | - | k141_117_67 | -
Citrate transport via succinate antiport (periplasm) | Citrate [periplasm] + Succinate [cytosol] -> Citrate [cytosol] + Succinate [periplasm] | several | - | k141_157_56 | -
Succinate transport via proton symport (2 H) (periplasm) | 2 H+ [periplasm] + Succinate [periplasm] -> 2 H+ [cytosol] + Succinate [cytosol] | several | - | k141_14_12 or k141_47_126 | -
Succinate:fumarate antiporter (periplasm) | Fumarate [periplasm] + Succinate [cytosol] <-> Fumarate [cytosol] + Succinate [periplasm] | several | - | k141_116_18 or k141_157_65 or k141_76_5 | -
Fumarate transport via diffusion in (periplasm) | Fumarate [periplasm] <-> Fumarate [cytosol] | several | - | k141_117_67 | -
Succintate transport via proton symport (3 H) (periplasm) | 3 H+ [periplasm] + Succinate [periplasm] -> 3 H+ [cytosol] + Succinate [cytosol] | several | - | k141_116_18 or k141_76_5 | -
Succinate:malate antiporter (periplasm) | L-Malate [periplasm] + Succinate [cytosol] <-> L-Malate [cytosol] + Succinate [periplasm] | several | - | k141_116_18 or k141_157_65 or k141_76_5 | -
Succinate:D-tartrate antiporter (periplasm) | Succinate [cytosol] + D-tartrate [periplasm] <-> Succinate [periplasm] + D-tartrate [cytosol] | several | - | k141_116_18 | -
Tartrate/succinate antiporter (periplasm) | Succinate [cytosol] + L-tartrate [periplasm] <-> Succinate [periplasm] + L-tartrate [cytosol] | several | - | k141_136_23 | -
D Tartrate facilitated transport periplasm | D-tartrate [periplasm] <-> D-tartrate [cytosol] | several | - | k141_125_1 | -
Aspartate transport via proton symport (2 H) (periplasm) | L-Aspartate [periplasm] + 2 H+ [periplasm] -> L-Aspartate [cytosol] + 2 H+ [cytosol] | several | - | k141_14_12 | -
L-asparate transport via proton symport (3 H) (periplasm) | L-Aspartate [periplasm] + 3 H+ [periplasm] -> L-Aspartate [cytosol] + 3 H+ [cytosol] | several | - | k141_116_18 or k141_76_5 | -
L-aspartate transport in via proton symport (periplasm) | L-Aspartate [periplasm] + H+ [periplasm] -> L-Aspartate [cytosol] + H+ [cytosol] | several | - | k141_116_61 | -
Beta-alanine transport in via proton symport (periplasm) | Beta-Alanine [periplasm] + H+ [periplasm] -> Beta-Alanine [cytosol] + H+ [cytosol] | several | - | k141_41_187 or k141_76_72 or k141_86_31 | -
Bicarbonate transport via ABC system (periplasm) | ATP [cytosol] + H2O [cytosol] + Bicarbonate [periplasm] -> ADP [cytosol] + H+ [cytosol] + Bicarbonate [cytosol] + Phosphate [cytosol] | several | - | k141_82_112 | -
Biotin transport via proton symport (periplasm) | Biotin [periplasm] + H+ [periplasm] -> Biotin [cytosol] + H+ [cytosol] | several | - | - | -
Butanesulfonate transport via ABC system (periplasm) | ATP [cytosol] + Butanesulfonate [periplasm] + H2O [cytosol] -> ADP [cytosol] + Butanesulfonate [cytosol] + H+ [cytosol] + Phosphate [cytosol] | several | - | k141_153_5 or k141_82_112 or (k141_153_2 and k141_153_5) or (k141_153_3 and k141_82_112) or (k141_153_2 and k141_153_3 and k141_153_5) or (k141_82_111 and k141_82_112 and k141_82_113) | -
Butyrate transport via proton symport, reversible (periplasm) | Butyrate (n-C4:0) [periplasm] + H+ [periplasm] -> Butyrate (n-C4:0) [cytosol] + H+ [cytosol] | several | - | k141_102_173 or k141_116_71 | -
Butyrate transport via sodium symport (periplasm) | Butyrate (n-C4:0) [periplasm] + Sodium [periplasm] -> Butyrate (n-C4:0) [cytosol] + Sodium [cytosol] | several | - | k141_116_71 | -
Benzyl alcohol transport in via proton symport (periplasm) | Benzyl alcohol [periplasm] + H+ [periplasm] -> Benzyl alcohol [cytosol] + H+ [cytosol] | several | - | - | -
Benzoate transport in via proton symport (periplasm) | Benzoate [periplasm] + H+ [periplasm] -> Benzoate [cytosol] + H+ [cytosol] | several | - | k141_82_103 | -
Benzoate transport in via proton symport  2H | Benzoate [periplasm] + 2 H+ [periplasm] -> Benzoate [cytosol] + 2 H+ [cytosol] | several | - | k141_14_12 | -
Calcium transport via ABC system (periplasm) | ATP [cytosol] + Calcium [periplasm] + H2O [cytosol] -> ADP [cytosol] + Calcium [cytosol] + H+ [cytosol] + Phosphate [cytosol] | several | 3.6.3.8 | k141_76_106 | -
Catechol transport via diffusion   periplasm | Catechol [periplasm] <-> Catechol [cytosol] | several | - | - | -
L-Cysteinylglycine (Cys-Gly) transport via ABC system (periplasm) | ATP [cytosol] + Cys Gly [periplasm] + H2O [cytosol] -> ADP [cytosol] + Cys Gly [cytosol] + H+ [cytosol] + Phosphate [cytosol] | several | - | k141_40_3 and k141_40_4 and k141_40_5 and k141_40_6 and k141_40_7 | -
Citrate proton symport periplasm | Citrate [periplasm] + H+ [periplasm] -> Citrate [cytosol] + H+ [cytosol] | several | - | k141_101_47 or k141_39_69 | -
Chloramphenicol transport via diffusion  periplasm to cytosol | Chloramphenicol [periplasm] -> Chloramphenicol [cytosol] | several | - | - | -
CO2 transporter via diffusion (periplasm) | CO2 [periplasm] <-> CO2 [cytosol] | several | - | none (spontaneous) | -
Coprogen transport via ABC system (periplasm) | ATP [cytosol] + Coprogen [periplasm] + H2O [cytosol] -> ADP [cytosol] + Coprogen [cytosol] + H+ [cytosol] + Phosphate [cytosol] | several | - | k141_83_12 and k141_83_13 and k141_83_14 | -
Creatine transport via proton symport  reversible  periplasm | Creatine cytosol [periplasm] + H+ [periplasm] -> Creatine cytosol [cytosol] + H+ [cytosol] | several | - | k141_116_32 | -
L-carnitine transport via ABC system (periplasm) | ATP [cytosol] + L-Carnitine [periplasm] + H2O [cytosol] -> ADP [cytosol] + L-Carnitine [cytosol] + H+ [cytosol] + Phosphate [cytosol] | several | - | (k141_102_74 and k141_102_75) or (k141_41_172 and k141_41_173) or (k141_41_171 and k141_41_172 and k141_41_173) | -
L-carnitine outward transport (H+ antiport) | L-Carnitine [periplasm] + H+ [periplasm] -> L-Carnitine [cytosol] + H+ [cytosol] | several | - | k141_116_32 | -
Carnitine/butyrobetaine antiporter (periplasm) | L-Carnitine [periplasm] + Gamma-butyrobetaine [cytosol] -> L-Carnitine [cytosol] + Gamma-butyrobetaine [periplasm] | several | - | k141_47_96 | -
Cytosine transport in via proton symport (periplasm) | Cytosine [periplasm] + H+ [periplasm] -> Cytosine [cytosol] + H+ [cytosol] | several | - | k141_82_86 | -
Crotonobetaine transport via ABC system (periplasm) | ATP [cytosol] + Crotonobetaine [periplasm] + H2O [cytosol] -> ADP [cytosol] + Crotonobetaine [cytosol] + H+ [cytosol] + Phosphate [cytosol] | several | - | k141_41_171 and k141_41_172 and k141_41_173 | -
Cronobetaine outward transport (H+ antiport) | Crotonobetaine [periplasm] + H+ [periplasm] <-> Crotonobetaine [cytosol] + H+ [cytosol] | several | - | k141_116_32 | -
Copper transport via ABC system (periplasm) | ATP [cytosol] + Copper [periplasm] + H2O [cytosol] -> ADP [cytosol] + Copper [cytosol] + H+ [cytosol] + Phosphate [cytosol] | several | 3.6.3.4 | k141_29_17 or (k141_112_5 and k141_158_38) | -
Cyanate transport via proton symport  periplasm | Hydrogen cyanide [periplasm] + H+ [periplasm] -> Hydrogen cyanide [cytosol] + H+ [cytosol] | several | - | k141_158_110 or k141_82_91 | -
Cyanate transport via proton symport (periplasm) | Cyanate [periplasm] + H+ [periplasm] -> Cyanate [cytosol] + H+ [cytosol] | several | - | k141_82_91 | -
D-cysteine uptake via ABC system (periplasm) | ATP [cytosol] + D-Cysteine [periplasm] + H2O [cytosol] -> ADP [cytosol] + D-Cysteine [cytosol] + H+ [cytosol] + Phosphate [cytosol] | several | - | - | -
Cytidine transport in via proton symport (periplasm) | Cytidine [periplasm] + H+ [periplasm] -> Cytidine [cytosol] + H+ [cytosol] | several | - | k141_149_4 or k141_59_102 | -
Deoxyadenosine transport in via proton symport (periplasm) | Deoxyadenosine [periplasm] + H+ [periplasm] -> Deoxyadenosine [cytosol] + H+ [cytosol] | several | - | k141_149_4 or k141_59_102 | -
D-alanine transport via ABC peptide transporter | D-Alanine [periplasm] + ATP [cytosol] + H2O [cytosol] -> ADP [cytosol] + D-Alanine [cytosol] + H+ [cytosol] + Phosphate [cytosol] | several | - | k141_140_143 and k141_140_144 and k141_140_145 and k141_140_146 and k141_140_149 | -
D-alanine transport in via proton symport (periplasm) | D-Alanine [periplasm] + H+ [periplasm] -> D-Alanine [cytosol] + H+ [cytosol] | several | - | k141_76_72 or k141_86_31 | -
M-diaminopimelic acid ABC transport (periplasm) | Meso-2,6-Diaminoheptanedioate [periplasm] + ATP [cytosol] + H2O [cytosol] -> Meso-2,6-Diaminoheptanedioate [cytosol] + ADP [cytosol] + H+ [cytosol] + Phosphate [cytosol] | several | - | k141_39_17 | -
Deoxycytidine transport in via proton symport (periplasm) | Deoxycytidine [periplasm] + H+ [periplasm] -> Deoxycytidine [cytosol] + H+ [cytosol] | several | - | k141_149_4 or k141_59_102 | -
2-dehydro-3-deoxy-D-gluconate transport via proton symport, reversible (periplasm) | 2-Dehydro-3-deoxy-D-gluconate [periplasm] + H+ [periplasm] -> 2-Dehydro-3-deoxy-D-gluconate [cytosol] + H+ [cytosol] | several | - | k141_43_61 | -
Deoxyguanosine transport in via proton symport (periplasm) | Deoxyguanosine [periplasm] + H+ [periplasm] -> Deoxyguanosine [cytosol] + H+ [cytosol] | several | - | k141_149_4 | -
Deoxyinosine transport in via proton symport (periplasm) | Deoxyinosine [periplasm] + H+ [periplasm] -> Deoxyinosine [cytosol] + H+ [cytosol] | several | - | k141_149_4 | -
Deoxy D ribose transport via proton symport periplasm | Deoxyribose [periplasm] + H+ [periplasm] -> Deoxyribose [cytosol] + H+ [cytosol] | several | - | k141_41_53 | -
D-serine transport in via proton symport (periplasm) | H+ [periplasm] + D-Serine [periplasm] -> H+ [cytosol] + D-Serine [cytosol] | several | - | k141_76_72 or k141_86_31 | -
Deoxyuridine transport in via proton symport (periplasm) | Deoxyuridine [periplasm] + H+ [periplasm] -> Deoxyuridine [cytosol] + H+ [cytosol] | several | - | k141_149_4 or k141_59_102 | -
1-deoxy-d-xyluose transport | 1-deoxy-D-xylulose [periplasm] + H+ [periplasm] -> 1-deoxy-D-xylulose [cytosol] + H+ [cytosol] | several | - | - | -
D-lactate transport via proton symport (periplasm) | H+ [periplasm] + D-Lactate [periplasm] -> H+ [cytosol] + D-Lactate [cytosol] | several | - | k141_133_73 or k141_62_10 | -
Ethanolamine transport in via proton symport | Ethanolamine [periplasm] + H+ [periplasm] -> Ethanolamine [cytosol] + H+ [cytosol] | several | - | k141_104_87 | -
Ethanesulfonate transport via ABC system (periplasm) | ATP [cytosol] + Ethanesulfonate [periplasm] + H2O [cytosol] -> ADP [cytosol] + Ethanesulfonate [cytosol] + H+ [cytosol] + Phosphate [cytosol] | several | - | k141_153_5 or k141_82_112 or (k141_153_2 and k141_153_5) or (k141_153_3 and k141_82_112) or (k141_153_2 and k141_153_3 and k141_153_5) or (k141_82_111 and k141_82_112 and k141_82_113) | -
Ethanol reversible transport via diffusion (periplasm) | Ethanol [periplasm] <-> Ethanol [cytosol] | several | - | none (spontaneous) | -
Fructose-6-phosphate transport via phosphate antiport (periplasm) | D-Fructose 6-phosphate [periplasm] + 2 Phosphate [cytosol] -> D-Fructose 6-phosphate [cytosol] + 2 Phosphate [periplasm] | several | - | k141_85_3 | -
Fatty-acid--CoA ligase (butanoate transport via vectoral Co-A coupling) | ATP [cytosol] + Butyrate (n-C4:0) [periplasm] + CoA [cytosol] + H+ [periplasm] -> AMP [cytosol] + Butanoyl-CoA [cytosol] + H+ [cytosol] + Diphosphate [cytosol] | several | - | k141_47_99 | -
Fatty-acid--CoA ligase (isovalerate transport via vectoral Co-A coupling) | 3-Methylbutanoic acid [periplasm] + ATP [cytosol] + CoA [cytosol] + H+ [periplasm] -> AMP [cytosol] + H+ [cytosol] + Isovaleryl-CoA [cytosol] + Diphosphate [cytosol] | several | - | k141_47_99 | -
Fatty-acid--CoA ligase (pentanoate / valerate transport via vectoral Co-A coupling) | ATP [cytosol] + CoA [cytosol] + H+ [periplasm] + Pentanoate [periplasm] -> AMP [cytosol] + H+ [cytosol] + Diphosphate [cytosol] + Pentanoyl-CoA [cytosol] | several | - | k141_158_96 or k141_47_99 or k141_94_189 | -
FAD transporter, periplasm | FAD [cytosol] -> FAD [periplasm] | several | - | k141_39_78 | -
Formaldehyde transport via diffusion (periplasm) | Formaldehyde [periplasm] <-> Formaldehyde [cytosol] | several | - | none (spontaneous) | -
Iron (III) transport via ABC system (GTP) (periplasm) | Iron (Fe3+) [periplasm] + GTP [cytosol] + H2O [cytosol] -> Iron (Fe3+) [cytosol] + GDP [cytosol] + H+ [cytosol] + Phosphate [cytosol] | several | - | k141_140_92 | -
Enterochelin transport2 via ABC system periplasm | ATP [cytosol] + Enterochelin [cytosol] + H2O [cytosol] -> ADP [cytosol] + Enterochelin [periplasm] + H+ [cytosol] + Phosphate [cytosol] | several | - | k141_29_51 or k141_77_20 | -
Enterochelin transport (secretion) | Enterochelin [cytosol] + H+ [periplasm] -> Enterochelin [periplasm] + H+ [cytosol] | several | - | k141_157_36 | -
FMN transporter, periplasm | FMN C17H19N4O9P [cytosol] -> FMN C17H19N4O9P [periplasm] | several | - | k141_39_78 | -
Fructoselysine transport via proton symport (periplasm) | Fructoselysine [periplasm] + H+ [periplasm] -> Fructoselysine [cytosol] + H+ [cytosol] | several | - | - | -
D-fructuronate transport via proton symport, reversible (periplasm) | D-Fructuronate [periplasm] + H+ [periplasm] -> D-Fructuronate [cytosol] + H+ [cytosol] | several | - | k141_76_142 | -
L-fucose transport via proton symport (periplasm) | L-Fucose [periplasm] + H+ [periplasm] -> L-Fucose [cytosol] + H+ [cytosol] | several | - | k141_41_53 | -
Fumarate transport via proton symport (2 H) (periplasm) | Fumarate [periplasm] + 2 H+ [periplasm] -> Fumarate [cytosol] + 2 H+ [cytosol] | several | - | k141_14_12 | -
Fumarate transport via proton symport (3 H) (periplasm) | Fumarate [periplasm] + 3 H+ [periplasm] -> Fumarate [cytosol] + 3 H+ [cytosol] | several | - | k141_116_18 or k141_157_65 or k141_76_5 | -
Sn-glycerol-3-phosphocholine transport via ABC system (periplasm) | ATP [cytosol] + Sn-Glycero-3-phosphocholine [periplasm] + H2O [cytosol] -> ADP [cytosol] + Sn-Glycero-3-phosphocholine [cytosol] + H+ [cytosol] + Phosphate [cytosol] | several | - | k141_140_138 and k141_140_139 and k141_140_140 and k141_140_141 | -
Sn-glycerol-3-phosphoethanolamine transport via ABC system (periplasm) | ATP [cytosol] + Sn-Glycero-3-phosphoethanolamine [periplasm] + H2O [cytosol] -> ADP [cytosol] + Sn-Glycero-3-phosphoethanolamine [cytosol] + H+ [cytosol] + Phosphate [cytosol] | several | - | k141_140_138 and k141_140_139 and k141_140_140 and k141_140_141 | -
Sn-glycerol-3-phosphoglycerol transport via ABC system (periplasm) | ATP [cytosol] + Glycerophosphoglycerol [periplasm] + H2O [cytosol] -> ADP [cytosol] + Glycerophosphoglycerol [cytosol] + H+ [cytosol] + Phosphate [cytosol] | several | - | k141_140_138 and k141_140_139 and k141_140_140 and k141_140_141 | -
Sn-glycerol-3-phosphoethanolamine transport via ABC system (periplasm) | ATP [cytosol] + Sn-Glycero-3-phospho-1-inositol [periplasm] + H2O [cytosol] -> ADP [cytosol] + Sn-Glycero-3-phospho-1-inositol [cytosol] + H+ [cytosol] + Phosphate [cytosol] | several | - | k141_140_138 and k141_140_139 and k141_140_140 and k141_140_141 | -
Sn-glycerol-3-phosphoserine transport via ABC system (periplasm) | ATP [cytosol] + Glycerophosphoserine [periplasm] + H2O [cytosol] -> ADP [cytosol] + Glycerophosphoserine [cytosol] + H+ [cytosol] + Phosphate [cytosol] | several | - | k141_140_138 and k141_140_139 and k141_140_140 and k141_140_141 | -
Glucose-6-phosphate transport via phosphate antiport (periplasm) | D-Glucose 6-phosphate [periplasm] + 2 Phosphate [cytosol] -> D-Glucose 6-phosphate [cytosol] + 2 Phosphate [periplasm] | several | - | k141_85_3 | -
L-galactonate transport via proton symport (periplasm) | L-Galactonate [periplasm] + H+ [periplasm] -> L-Galactonate [cytosol] + H+ [cytosol] | several | - | k141_76_187 | -
D-galactonate transport via proton symport (periplasm) | D-Galactonate [periplasm] + H+ [periplasm] -> D-Galactonate [cytosol] + H+ [cytosol] | several | - | k141_85_29 | -
D-galactarte transport via proton symport, reversible (periplasm) | D-Galactarate [periplasm] + H+ [periplasm] -> D-Galactarate [cytosol] + H+ [cytosol] | several | - | k141_136_85 or k141_19_5 or k141_41_65 or k141_85_29 | -
D-galacturonate transport via proton symport, reversible (periplasm) | D-Galacturonate [periplasm] + H+ [periplasm] -> D-Galacturonate [cytosol] + H+ [cytosol] | several | - | k141_136_50 or (k141_149_13 and k141_149_15) | -
D-galactose transport via ABC system (periplasm) | ATP [cytosol] + D-Galactose [periplasm] + H2O [cytosol] -> ADP [cytosol] + D-Galactose [cytosol] + H+ [cytosol] + Phosphate [cytosol] | several | 3.6.3.17 | (k141_102_100 and k141_102_101 and k141_102_99) or (k141_76_90 and k141_76_92 and k141_76_93) or (k141_76_90 and k141_76_91 and k141_76_92 and k141_76_93) | -
D-galactose transport in via proton symport (periplasm) | D-Galactose [periplasm] + H+ [periplasm] -> D-Galactose [cytosol] + H+ [cytosol] | several | - | k141_149_28 | -
D-Glucosamine 6-phosphate transport via phosphate antiport (periplasm) | D-Glucosamine 6-phosphate [periplasm] + 2 Phosphate [cytosol] -> D-Glucosamine 6-phosphate [cytosol] + 2 Phosphate [periplasm] | several | - | k141_85_3 | -
D-gluconate transport via proton symport, reversible (periplasm) | D-Gluconate [periplasm] + H+ [periplasm] -> D-Gluconate [cytosol] + H+ [cytosol] | several | - | k141_140_126 or k141_140_99 or k141_76_142 | -